One subsystem of 2022527.0 (lanl/friendlyNets), a genome-scale metabolic model of Prevotella sp. 885: 12 reactions and 6 genes.
The model file names no subsystems; reactions are grouped by the subsystem or pathway that their identifiers have in BiGG, VMH, KEGG or MetaCyc, so a group may be only a fragment of its pathway.

1. 1-Deoxy-D-xylulose-5-phosphate isomeroreductase, EC 1.1.1.267
   2-C-methyl-D-erythritol4-phosphate + NADP <=> 1-deoxy-D-xylulose5-phosphate + NADPH + H+  (cytosol)
   Genes: WP_094879781.1

2. CTP: 2-C-Methyl-D-erythritol 4-phosphate cytidylyltransferase, EC 2.7.7.60
   CTP + 2-C-methyl-D-erythritol4-phosphate => PPi + 4--cytidine5-diphospho-2-C-methyl-D-erythritol  (cytosol)
   Genes: WP_094880087.1

3. ATP:4-(Cytidine 5'-diphospho)-2-C-methyl-D-erythritol 2-phosphotransferase, EC 2.7.1.148
   4--cytidine5-diphospho-2-C-methyl-D-erythritol + ATP => ADP + H+ + 2-phospho-4--cytidine5-diphospho-2-C-methyl-D-erythritol  (cytosol)
   Genes: WP_094880538.1

4. 2-Phospho-4-(cytidine 5'-diphospho)-2-C-methyl-D-erythritol CMP-lyase (cyclizing), EC 4.6.1.12
   2-phospho-4--cytidine5-diphospho-2-C-methyl-D-erythritol <=> 2-C-methyl-D-erythritol2-4-cyclodiphosphate + CMP  (cytosol)
   Genes: WP_094879928.1

5. (E)-4-hydroxy-3-methylbut-2-en-1-yl-diphosphate:oxidized ferredoxinoxidoreductase (hydrating), EC 1.17.7.1
   2 H+ + 2-C-methyl-D-erythritol2-4-cyclodiphosphate + 2 Reducedferredoxin => H2O + 1-Hydroxy-2-methyl-2-butenyl 4-diphosphate + 2 Oxidizedferredoxin  (cytosol)

6. 1-hydroxy-2-methyl-2-(E)-butenyl 4-diphosphate reductase (dmpp), EC 1.17.1.2
   1-Hydroxy-2-methyl-2-butenyl 4-diphosphate + NADH + H+ => DMAPP + H2O + NAD  (cytosol)
   Genes: WP_094880150.1

7. Dimethylallyl-diphosphate:isopentenyl-diphosphate, EC 2.5.1.1
   Isopentenyldiphosphate + DMAPP => Geranyldiphosphate + PPi + H+  (cytosol)

8. Geranyl-diphosphate:isopentenyl-diphosphate geranyltrans-transferase, EC 2.5.1.10
   Isopentenyldiphosphate + Geranyldiphosphate => PPi + H+ + Farnesyldiphosphate  (cytosol)

9. trans,trans-Farnesyl-diphosphate:isopentenyl-diphosphate farnesyltranstransferase, EC 2.5.1.29
   Isopentenyldiphosphate + Farnesyldiphosphate => Geranylgeranyl diphosphate + PPi + H+  (cytosol)
   Genes: WP_176452142.1

10. (2E,6E)-farnesyl-diphosphate:isopentenyl-diphosphate farnesyltranstransferase (adding 4 isopentenyl units), EC 2.5.1.30
   4 Isopentenyldiphosphate + Farnesyldiphosphate => 4 PPi + 4 H+ + all-trans-Heptaprenyl diphosphate  (cytosol)

11. isopentenyl-diphosphate:NAD(P)+ oxidoreductase, EC 1.17.1.2
   NADPH + H+ + 1-Hydroxy-2-methyl-2-butenyl 4-diphosphate => H2O + NADP + Isopentenyldiphosphate  (cytosol)
   Genes: WP_094880150.1

12. (2E,6E)-farnesyl-diphosphate:isopentenyl-diphosphate cistransferase (adding 8 isopentenyl units), EC 2.5.1.31
   7 Isopentenyldiphosphate + trans,trans,cis-Geranylgeranyl diphosphate => 7 PPi + 7 H+ + Bactoprenyl diphosphate  (cytosol)

Subsystem: Terpenoid backbone biosynthesis